AGORA2 Mycobacterium abscessus 3A 0119 R: Urea cycle
Organism: Mycobacterium abscessus 3A 0119 R
6 reactions and 9 genes.
Reactions are grouped by the subsystem they have in other AGORA2 strains.

- Acetyl-CoA + L-glutamate -> N-acetyl-L-glutamate(2-) + Coenzyme A + proton in the cytoplasm. N-acetylglutamate synthase (EC 2.3.1.1), encoded by 1001721.3.2332_19_1.peg or 1001721.3.2332_19_1.peg or 1001721.3.3191_1.peg.
- N(2)-acetyl-L-ornithine + Water <-> Acetate + Ornithine in the cytoplasm. Acetylornithine deacetylase, reversible (EC 3.5.1.14, 3.5.1.16), encoded by 1001721.3.2274_8.peg or 1001721.3.2334_8.peg or 1001721.3.3990_14.peg or 1001721.3.4468_14.peg.
- Carbamoyl phosphate + Ornithine <-> L-citrulline + proton + hydrogenphosphate in the cytoplasm. ornithine carbamoyltransferase (EC 2.1.3.3), encoded by 1001721.3.2335_21.peg.
- proton + Ornithine -> Carbon dioxide + Putrescine in the cytoplasm. Ornithine Decarboxylase (EC 4.1.1.17), encoded by HJ97_RS13410.
- 2-acetamido-5-oxopentanoate + Nicotinamide adenine dinucleotide phosphate + hydrogenphosphate <-> N-acetyl-L-gamma-glutamyl phosphate(3-) + proton + Nicotinamide adenine dinucleotide phosphate - reduced in the cytoplasm. N-acetyl-g-glutamyl-phosphate reductase (EC 1.2.1.38), encoded by 1001721.3.2333_5.peg.
- L-Glutamate 5-semialdehyde -> 1-Pyrroline-5-carboxylate + Water + proton in the cytoplasm. L-Glutamate 5-Semialdehyde Dehydratase (Spontaneous), no gene assigned.

Genes: 1001721.3.2332_19_1.peg, 1001721.3.3191_1.peg, 1001721.3.2274_8.peg, 1001721.3.2334_8.peg, 1001721.3.3990_14.peg, 1001721.3.4468_14.peg, 1001721.3.2333_5.peg, 1001721.3.2335_21.peg, HJ97_RS13410